AGORA2 Salmonella enterica subsp enterica serovar Montevideo str IA 2010008286: Transport, periplasmatic (part 1 of 6)
Organism: Salmonella enterica subsp enterica serovar Montevideo str IA 2010008286
1074 reactions.

- (S)-propane-1,2-diol [extracellular space] <-> (S)-propane-1,2-diol [periplasm]. (S)-propane-1,2-diol diffusion extracellular to periplasm, no gene assigned.
- (S)-propane-1,2-diol [periplasm] <-> (S)-propane-1,2-diol [cytosol]. S-Propane-1,2-diol facilitated transport, periplasmatic, no gene assigned.
- 1,5-Diaminopentane [extracellular space] <-> 1,5-Diaminopentane [periplasm]. 1,5-Diaminopentane diffusion extracellular to periplasm, no gene assigned.
- 1,5-Diaminopentane [cytosol] + H+ [periplasm] + L-lysine [periplasm] <-> 1,5-Diaminopentane [periplasm] + H+ [cytosol] + L-lysine [cytosol]. Lysine/Cadaverine antiporter, periplasmatic, no gene assigned.
- H+ [periplasm] + L-lysine [periplasm] <-> H+ [cytosol] + L-lysine [cytosol]. L-lysine reversible transport via proton symport, periplasmatic, no gene assigned.
- H+ [periplasm] + L-lysine [cytosol] -> H+ [cytosol] + L-lysine [periplasm]. L-lysine transport out via proton antiport (cytoplasm to extracellular), periplasmatic, no gene assigned.
- L-lysine [extracellular space] <-> L-lysine [periplasm]. L-lysine diffusion extracellular to periplasm, no gene assigned.
- 1,5-Diaminopentane [cytosol] -> 1,5-Diaminopentane [periplasm]. 1,5-Diaminopentane (cadaverine) export, periplasmatic, no gene assigned.
- 1-hydroxy S-ibuprofen-glucuronide [extracellular space] <-> 1-hydroxy S-ibuprofen-glucuronide [periplasm]. 1-hydroxy S-ibuprofen-glucuronide diffusion extracellular to periplasm, no gene assigned.
- 1-hydroxy S-ibuprofen-glucuronide [periplasm] + H+ [periplasm] -> 1-hydroxy S-ibuprofen-glucuronide [cytosol] + H+ [cytosol]. Glucuronate transport in via proton symport (in),1-hydroxy S-ibuprofen-glucuronide, periplasmatic, no gene assigned.
- 1-hydroxy S-ibuprofen [cytosol] -> 1-hydroxy S-ibuprofen [periplasm]. beta-glucuronidase reaction product export,1-hydroxy S-ibuprofen, periplasmatic, no gene assigned.
- 1-hydroxy S-ibuprofen [extracellular space] <-> 1-hydroxy S-ibuprofen [periplasm]. 1-hydroxy S-ibuprofen diffusion extracellular to periplasm, no gene assigned.
- 1-OH-midazolam-glucuronide [extracellular space] <-> 1-OH-midazolam-glucuronide [periplasm]. 1-OH-midazolam-glucuronide diffusion extracellular to periplasm, no gene assigned.
- 1-OH-midazolam-glucuronide [periplasm] + H+ [periplasm] -> 1-OH-midazolam-glucuronide [cytosol] + H+ [cytosol]. Glucuronate transport in via proton symport 1-OH-midazolam-glucuronide, periplasmatic, no gene assigned.
- 1-OH-midazolam [cytosol] -> 1-OH-midazolam [periplasm]. beta-glucuronidase reaction product export 1-OH-midazolam, periplasmatic, no gene assigned.
- 1-OH-midazolam [extracellular space] <-> 1-OH-midazolam [periplasm]. 1-OH-midazolam diffusion extracellular to periplasm, no gene assigned.
- 2-Dehydro-3-deoxy-D-gluconate [extracellular space] <-> 2-Dehydro-3-deoxy-D-gluconate [periplasm]. 2-Dehydro-3-deoxy-D-gluconate diffusion extracellular to periplasm, no gene assigned.
- 2-Dehydro-3-deoxy-D-gluconate [periplasm] + H+ [periplasm] <-> 2-Dehydro-3-deoxy-D-gluconate [cytosol] + H+ [cytosol]. 2-dehydro-3-deoxy-D-gluconate transport via proton symport, reversible, periplasmatic, no gene assigned.
- 2-Demethylmenaquinone 8 [extracellular space] <-> 2-Demethylmenaquinone 8 [periplasm]. 2-Demethylmenaquinone 8 diffusion extracellular to periplasm, no gene assigned.
- 2-Demethylmenaquinone 8 [periplasm] + ATP [cytosol] + H2O [cytosol] -> 2-Demethylmenaquinone 8 [cytosol] + ADP [cytosol] + H+ [cytosol] + phosphate [cytosol]. 2-Demethylmenaquinone 8 uptake via ABC transporter, periplasmatic, no gene assigned.
- 2-hydroxy-atorvastatin-acyl-glucuronide [extracellular space] <-> 2-hydroxy-atorvastatin-acyl-glucuronide [periplasm]. 2-hydroxy-atorvastatin-acyl-glucuronide diffusion extracellular to periplasm, no gene assigned.
- 2-hydroxy-atorvastatin-acyl-glucuronide [periplasm] + H+ [periplasm] -> 2-hydroxy-atorvastatin-acyl-glucuronide [cytosol] + H+ [cytosol]. Glucuronate transport in via proton symport 2-hydroxy-atorvastatin-acyl-glucuronide, periplasmatic, no gene assigned.
- 2-hydroxy-atorvastatin-acid / ortho-hydroxy-atorvastatin acid [cytosol] -> 2-hydroxy-atorvastatin-acid / ortho-hydroxy-atorvastatin acid [periplasm]. beta-glucuronidase reaction product export 2-hydroxy-atorvastatin-acid / ortho-hydroxy-atorvastatin acid, periplasmatic, no gene assigned.
- 2-hydroxy-atorvastatin-acid / ortho-hydroxy-atorvastatin acid [extracellular space] <-> 2-hydroxy-atorvastatin-acid / ortho-hydroxy-atorvastatin acid [periplasm]. 2-hydroxy-atorvastatin-acid / ortho-hydroxy-atorvastatin acid diffusion extracellular to periplasm, no gene assigned.
- 2-hydroxy-atorvastatin-lactone-glucuronide [extracellular space] <-> 2-hydroxy-atorvastatin-lactone-glucuronide [periplasm]. 2-hydroxy-atorvastatin-lactone-glucuronide diffusion extracellular to periplasm, no gene assigned.
- 2-hydroxy-atorvastatin-lactone-glucuronide [periplasm] + H+ [periplasm] -> 2-hydroxy-atorvastatin-lactone-glucuronide [cytosol] + H+ [cytosol]. Glucuronate transport in via proton symport 2-hydroxy-atorvastatin-lactone-glucuronide, periplasmatic, no gene assigned.
- 2-hydroxy-atorvastatin-lactone / ortho-hydroxy-atorvastatin lactone [cytosol] -> 2-hydroxy-atorvastatin-lactone / ortho-hydroxy-atorvastatin lactone [periplasm]. beta-glucuronidase reaction product export 2-hydroxy-atorvastatin-lactone / ortho-hydroxy-atorvastatin lactone, periplasmatic, no gene assigned.
- 2-hydroxy-atorvastatin-lactone / ortho-hydroxy-atorvastatin lactone [extracellular space] <-> 2-hydroxy-atorvastatin-lactone / ortho-hydroxy-atorvastatin lactone [periplasm]. 2-hydroxy-atorvastatin-lactone / ortho-hydroxy-atorvastatin lactone diffusion extracellular to periplasm, no gene assigned.
- 2-hydroxy S-ibuprofen-glucuronide [extracellular space] <-> 2-hydroxy S-ibuprofen-glucuronide [periplasm]. 2-hydroxy S-ibuprofen-glucuronide diffusion extracellular to periplasm, no gene assigned.
- 2-hydroxy S-ibuprofen-glucuronide [periplasm] + H+ [periplasm] -> 2-hydroxy S-ibuprofen-glucuronide [cytosol] + H+ [cytosol]. Glucuronate transport in via proton symport (in),2-hydroxy S-ibuprofen-glucuronide, periplasmatic, no gene assigned.
- 2-hydroxy-S-ibuprofen [cytosol] -> 2-hydroxy-S-ibuprofen [periplasm]. beta-glucuronidase reaction product export,2-hydroxy-S-ibuprofen, periplasmatic, no gene assigned.
- 2-hydroxy-S-ibuprofen [extracellular space] <-> 2-hydroxy-S-ibuprofen [periplasm]. 2-hydroxy-S-ibuprofen diffusion extracellular to periplasm, no gene assigned.
- 2-Hydroxy Carbamazepine Glucuronide [extracellular space] <-> 2-Hydroxy Carbamazepine Glucuronide [periplasm]. 2-Hydroxy Carbamazepine Glucuronide diffusion extracellular to periplasm, no gene assigned.
- 2-Hydroxy Carbamazepine Glucuronide [periplasm] + H+ [periplasm] -> 2-Hydroxy Carbamazepine Glucuronide [cytosol] + H+ [cytosol]. Glucuronate transport in via proton symport 2-Hydroxy Carbamazepine Glucuronide, periplasmatic, no gene assigned.
- 2-Hydroxycarbamazepine [cytosol] -> 2-Hydroxycarbamazepine [periplasm]. beta-glucuronidase reaction product export 2-Hydroxycarbamazepine, periplasmatic, no gene assigned.
- 2-Hydroxycarbamazepine [extracellular space] <-> 2-Hydroxycarbamazepine [periplasm]. 2-Hydroxycarbamazepine diffusion extracellular to periplasm, no gene assigned.
- 2-Hydroxymetronidazole Glucuronide [extracellular space] <-> 2-Hydroxymetronidazole Glucuronide [periplasm]. 2-Hydroxymetronidazole Glucuronide diffusion extracellular to periplasm, no gene assigned.
- 2-Hydroxymetronidazole Glucuronide [periplasm] + H+ [periplasm] -> 2-Hydroxymetronidazole Glucuronide [cytosol] + H+ [cytosol]. Glucuronate transport in via proton symport 2-Hydroxymetronidazole Glucuronide, periplasmatic, no gene assigned.
- 2-Hydroxymetronidazole [cytosol] -> 2-Hydroxymetronidazole [periplasm]. beta-glucuronidase reaction product export 2-Hydroxymetronidazole, periplasmatic, no gene assigned.
- 2-Hydroxymetronidazole [extracellular space] <-> 2-Hydroxymetronidazole [periplasm]. 2-Hydroxymetronidazole diffusion extracellular to periplasm, no gene assigned.
- (3,4-dihydroxyphenyl)acetate [extracellular space] <-> (3,4-dihydroxyphenyl)acetate [periplasm]. (3,4-dihydroxyphenyl)acetate diffusion extracellular to periplasm, no gene assigned.
- (3,4-dihydroxyphenyl)acetate [periplasm] + H+ [periplasm] <-> (3,4-dihydroxyphenyl)acetate [cytosol] + H+ [cytosol]. (3,4-dihydroxyphenyl)acetate transport in via proton symport reversible, periplasmatic, no gene assigned.
- L-dopa [extracellular space] <-> L-dopa [periplasm]. L-dopa diffusion extracellular to periplasm, no gene assigned.
- L-dopa [periplasm] + Dopamine [cytosol] <-> L-dopa [cytosol] + Dopamine [periplasm]. L-Dopa/Dopamine antiport, periplasmatic, no gene assigned.
- Dopamine [extracellular space] <-> Dopamine [periplasm]. Dopamine diffusion extracellular to periplasm, no gene assigned.
- 3-hydroxy S-ibuprofen-glucuronide [extracellular space] <-> 3-hydroxy S-ibuprofen-glucuronide [periplasm]. 3-hydroxy S-ibuprofen-glucuronide diffusion extracellular to periplasm, no gene assigned.
- 3-hydroxy S-ibuprofen-glucuronide [periplasm] + H+ [periplasm] -> 3-hydroxy S-ibuprofen-glucuronide [cytosol] + H+ [cytosol]. Glucuronate transport in via proton symport (in),3-hydroxy S-ibuprofen-glucuronide, periplasmatic, no gene assigned.
- 3-hydroxy S-ibuprofen [cytosol] -> 3-hydroxy S-ibuprofen [periplasm]. beta-glucuronidase reaction product export,3-hydroxy S-ibuprofen, periplasmatic, no gene assigned.
- 3-hydroxy S-ibuprofen [extracellular space] <-> 3-hydroxy S-ibuprofen [periplasm]. 3-hydroxy S-ibuprofen diffusion extracellular to periplasm, no gene assigned.
- 3-Hydroxyphenylacetate [extracellular space] <-> 3-Hydroxyphenylacetate [periplasm]. 3-Hydroxyphenylacetate diffusion extracellular to periplasm, no gene assigned.
- 3-Hydroxyphenylacetate [periplasm] + H+ [periplasm] <-> 3-Hydroxyphenylacetate [cytosol] + H+ [cytosol]. 3-Hydroxyphenylacetate transport in via proton symport reversible, periplasmatic, no gene assigned.
- 3-methoxy-acetaminophen [cytosol] -> 3-methoxy-acetaminophen [periplasm]. beta-glucuronidase reaction product export 3-methoxy-acetaminophen, periplasmatic, no gene assigned.
- 3-methoxy-acetaminophen [extracellular space] <-> 3-methoxy-acetaminophen [periplasm]. 3-methoxy-acetaminophen diffusion extracellular to periplasm, no gene assigned.
- 3-Hydroxy Carbamazepine Glucuronide [extracellular space] <-> 3-Hydroxy Carbamazepine Glucuronide [periplasm]. 3-Hydroxy Carbamazepine Glucuronide diffusion extracellular to periplasm, no gene assigned.
- 3-Hydroxy Carbamazepine Glucuronide [periplasm] + H+ [periplasm] -> 3-Hydroxy Carbamazepine Glucuronide [cytosol] + H+ [cytosol]. Glucuronate transport in via proton symport 3-Hydroxy Carbamazepine Glucuronide, periplasmatic, no gene assigned.
- 3-Hydroxycarbamazepine [cytosol] -> 3-Hydroxycarbamazepine [periplasm]. beta-glucuronidase reaction product export 3-Hydroxycarbamazepine, periplasmatic, no gene assigned.
- 3-Hydroxycarbamazepine [extracellular space] <-> 3-Hydroxycarbamazepine [periplasm]. 3-Hydroxycarbamazepine diffusion extracellular to periplasm, no gene assigned.
- 3-Hydroxydesloratadine Glucuronide [extracellular space] <-> 3-Hydroxydesloratadine Glucuronide [periplasm]. 3-Hydroxydesloratadine Glucuronide diffusion extracellular to periplasm, no gene assigned.
- 3-Hydroxydesloratadine Glucuronide [periplasm] + H+ [periplasm] -> 3-Hydroxydesloratadine Glucuronide [cytosol] + H+ [cytosol]. Glucuronate transport in via proton symport 3-Hydroxydesloratadine Glucuronide, periplasmatic, no gene assigned.
- 3-Hydroxydesloratadine [cytosol] -> 3-Hydroxydesloratadine [periplasm]. beta-glucuronidase reaction product export 3-Hydroxydesloratadine, periplasmatic, no gene assigned.
- 3-Hydroxydesloratadine [extracellular space] <-> 3-Hydroxydesloratadine [periplasm]. 3-Hydroxydesloratadine diffusion extracellular to periplasm, no gene assigned.
- 3-Hydroxy N-Desethylamiodarone Glucuronide (3-Hydroxy_MDEA_Glc) (M15) [extracellular space] <-> 3-Hydroxy N-Desethylamiodarone Glucuronide (3-Hydroxy_MDEA_Glc) (M15) [periplasm]. 3-Hydroxy N-Desethylamiodarone Glucuronide (3-Hydroxy_MDEA_Glc) (M15) diffusion extracellular to periplasm, no gene assigned.
- 3-Hydroxy N-Desethylamiodarone Glucuronide (3-Hydroxy_MDEA_Glc) (M15) [periplasm] + H+ [periplasm] -> 3-Hydroxy N-Desethylamiodarone Glucuronide (3-Hydroxy_MDEA_Glc) (M15) [cytosol] + H+ [cytosol]. Glucuronate transport in via proton symport 3-Hydroxy N-Desethylamiodarone Glucuronide (3-Hydroxy_MDEA_Glc) (M15), periplasmatic, no gene assigned.
- 3-Hydroxy N-Desethylamiodarone (3-Hydroxy_MDEA) (M8) [cytosol] -> 3-Hydroxy N-Desethylamiodarone (3-Hydroxy_MDEA) (M8) [periplasm]. beta-glucuronidase reaction product export 3-Hydroxy N-Desethylamiodarone (3-Hydroxy_MDEA) (M8), periplasmatic, no gene assigned.
- 3-Hydroxy N-Desethylamiodarone (3-Hydroxy_MDEA) (M8) [extracellular space] <-> 3-Hydroxy N-Desethylamiodarone (3-Hydroxy_MDEA) (M8) [periplasm]. 3-Hydroxy N-Desethylamiodarone (3-Hydroxy_MDEA) (M8) diffusion extracellular to periplasm, no gene assigned.
- 3-Hydroxymorphinan O-Glucuronide [extracellular space] <-> 3-Hydroxymorphinan O-Glucuronide [periplasm]. 3-Hydroxymorphinan O-Glucuronide diffusion extracellular to periplasm, no gene assigned.
- 3-Hydroxymorphinan O-Glucuronide [periplasm] + H+ [periplasm] -> 3-Hydroxymorphinan O-Glucuronide [cytosol] + H+ [cytosol]. Glucuronate transport in via proton symport 3-Hydroxymorphinan O-Glucuronide, periplasmatic, no gene assigned.
- 3-Hydroxymorphinan [cytosol] -> 3-Hydroxymorphinan [periplasm]. beta-glucuronidase reaction product export 3-Hydroxymorphinan, periplasmatic, no gene assigned.
- 3-Hydroxymorphinan [extracellular space] <-> 3-Hydroxymorphinan [periplasm]. 3-Hydroxymorphinan diffusion extracellular to periplasm, no gene assigned.
- 4-Aminobutanoate [extracellular space] <-> 4-Aminobutanoate [periplasm]. 4-Aminobutanoate diffusion extracellular to periplasm, no gene assigned.
- 4-Aminobutanoate [periplasm] + H+ [periplasm] <-> 4-Aminobutanoate [cytosol] + H+ [cytosol]. Transport of 4-Aminobutyrate  via Proton Symport, Reversible, periplasmatic, no gene assigned.
- 4-Dehydroxytempol 1-O-Glucuronide [extracellular space] <-> 4-Dehydroxytempol 1-O-Glucuronide [periplasm]. 4-Dehydroxytempol 1-O-Glucuronide diffusion extracellular to periplasm, no gene assigned.
- 4-Dehydroxytempol 1-O-Glucuronide [periplasm] + H+ [periplasm] -> 4-Dehydroxytempol 1-O-Glucuronide [cytosol] + H+ [cytosol]. Glucuronate transport in via proton symport 4-Dehydroxytempol 1-O-Glucuronide, periplasmatic, no gene assigned.
- 4-Dehydroxytempol [cytosol] -> 4-Dehydroxytempol [periplasm]. beta-glucuronidase reaction product export 4-Dehydroxytempol, periplasmatic, no gene assigned.
- 4-Dehydroxytempol [extracellular space] <-> 4-Dehydroxytempol [periplasm]. 4-Dehydroxytempol diffusion extracellular to periplasm, no gene assigned.
- 4-OH-midazolam-glucuronide [extracellular space] <-> 4-OH-midazolam-glucuronide [periplasm]. 4-OH-midazolam-glucuronide diffusion extracellular to periplasm, no gene assigned.
- 4-OH-midazolam-glucuronide [periplasm] + H+ [periplasm] -> 4-OH-midazolam-glucuronide [cytosol] + H+ [cytosol]. Glucuronate transport in via proton symport 4-OH-midazolam-glucuronide, periplasmatic, no gene assigned.
- 4-OH-midazolam [cytosol] -> 4-OH-midazolam [periplasm]. beta-glucuronidase reaction product export 4-OH-midazolam, periplasmatic, no gene assigned.
- 4-OH-midazolam [extracellular space] <-> 4-OH-midazolam [periplasm]. 4-OH-midazolam diffusion extracellular to periplasm, no gene assigned.
- 4-Hydroxydiclofenac Glucuronide [extracellular space] <-> 4-Hydroxydiclofenac Glucuronide [periplasm]. 4-Hydroxydiclofenac Glucuronide diffusion extracellular to periplasm, no gene assigned.
- 4-Hydroxydiclofenac Glucuronide [periplasm] + H+ [periplasm] -> 4-Hydroxydiclofenac Glucuronide [cytosol] + H+ [cytosol]. Glucuronate transport in via proton symport 4-Hydroxydiclofenac Glucuronide, periplasmatic, no gene assigned.
- 4-Hydroxydiclofenac [cytosol] -> 4-Hydroxydiclofenac [periplasm]. beta-glucuronidase reaction product export 4-Hydroxydiclofenac, periplasmatic, no gene assigned.
- 4-Hydroxydiclofenac [extracellular space] <-> 4-Hydroxydiclofenac [periplasm]. 4-Hydroxydiclofenac diffusion extracellular to periplasm, no gene assigned.
- 4-Hydroxybenzyl Ketoprofen Glucuronide [extracellular space] <-> 4-Hydroxybenzyl Ketoprofen Glucuronide [periplasm]. 4-Hydroxybenzyl Ketoprofen Glucuronide diffusion extracellular to periplasm, no gene assigned.
- 4-Hydroxybenzyl Ketoprofen Glucuronide [periplasm] + H+ [periplasm] -> 4-Hydroxybenzyl Ketoprofen Glucuronide [cytosol] + H+ [cytosol]. Glucuronate transport in via proton symport 4-Hydroxybenzyl Ketoprofen Glucuronide, periplasmatic, no gene assigned.
- 4-Hydroxybenzyl Ketoprofen [cytosol] -> 4-Hydroxybenzyl Ketoprofen [periplasm]. beta-glucuronidase reaction product export 4-Hydroxybenzyl Ketoprofen, periplasmatic, no gene assigned.
- 4-Hydroxybenzyl Ketoprofen [extracellular space] <-> 4-Hydroxybenzyl Ketoprofen [periplasm]. 4-Hydroxybenzyl Ketoprofen diffusion extracellular to periplasm, no gene assigned.
- 4-Hydroxy Levamisole Glucuronide [extracellular space] <-> 4-Hydroxy Levamisole Glucuronide [periplasm]. 4-Hydroxy Levamisole Glucuronide diffusion extracellular to periplasm, no gene assigned.
- 4-Hydroxy Levamisole Glucuronide [periplasm] + H+ [periplasm] -> 4-Hydroxy Levamisole Glucuronide [cytosol] + H+ [cytosol]. Glucuronate transport in via proton symport 4-Hydroxy Levamisole Glucuronide, periplasmatic, no gene assigned.
- 4-Hydroxy Levamisole (M1) [cytosol] -> 4-Hydroxy Levamisole (M1) [periplasm]. beta-glucuronidase reaction product export 4-Hydroxy Levamisole (M1), periplasmatic, no gene assigned.
- 4-Hydroxy Levamisole (M1) [extracellular space] <-> 4-Hydroxy Levamisole (M1) [periplasm]. 4-Hydroxy Levamisole (M1) diffusion extracellular to periplasm, no gene assigned.
- 4-Hydroxymethamphetamine Glucuronide [extracellular space] <-> 4-Hydroxymethamphetamine Glucuronide [periplasm]. 4-Hydroxymethamphetamine Glucuronide diffusion extracellular to periplasm, no gene assigned.
- 4-Hydroxymethamphetamine Glucuronide [periplasm] + H+ [periplasm] -> 4-Hydroxymethamphetamine Glucuronide [cytosol] + H+ [cytosol]. Glucuronate transport in via proton symport 4-Hydroxymethamphetamine Glucuronide, periplasmatic, no gene assigned.
- 4-Hydroxymethamphetamine [cytosol] -> 4-Hydroxymethamphetamine [periplasm]. beta-glucuronidase reaction product export 4-Hydroxymethamphetamine, periplasmatic, no gene assigned.
- 4-Hydroxymethamphetamine [extracellular space] <-> 4-Hydroxymethamphetamine [periplasm]. 4-Hydroxymethamphetamine diffusion extracellular to periplasm, no gene assigned.
- 4-Hydroxypropranolol Glucuronide [extracellular space] <-> 4-Hydroxypropranolol Glucuronide [periplasm]. 4-Hydroxypropranolol Glucuronide diffusion extracellular to periplasm, no gene assigned.
- 4-Hydroxypropranolol Glucuronide [periplasm] + H+ [periplasm] -> 4-Hydroxypropranolol Glucuronide [cytosol] + H+ [cytosol]. Glucuronate transport in via proton symport 4-Hydroxypropranolol Glucuronide, periplasmatic, no gene assigned.
- 4-Hydroxypropanolol [cytosol] -> 4-Hydroxypropanolol [periplasm]. beta-glucuronidase reaction product export 4-Hydroxypropanolol, periplasmatic, no gene assigned.
- 4-Hydroxypropanolol [extracellular space] <-> 4-Hydroxypropanolol [periplasm]. 4-Hydroxypropanolol diffusion extracellular to periplasm, no gene assigned.
- 4-Hydroxy Triazolam Glucuronide [extracellular space] <-> 4-Hydroxy Triazolam Glucuronide [periplasm]. 4-Hydroxy Triazolam Glucuronide diffusion extracellular to periplasm, no gene assigned.
- 4-Hydroxy Triazolam Glucuronide [periplasm] + H+ [periplasm] -> 4-Hydroxy Triazolam Glucuronide [cytosol] + H+ [cytosol]. Glucuronate transport in via proton symport 4-Hydroxy Triazolam Glucuronide, periplasmatic, no gene assigned.
- 4-Hydroxytriazolam [cytosol] -> 4-Hydroxytriazolam [periplasm]. beta-glucuronidase reaction product export 4-Hydroxytriazolam, periplasmatic, no gene assigned.
- 4-Hydroxytriazolam [extracellular space] <-> 4-Hydroxytriazolam [periplasm]. 4-Hydroxytriazolam diffusion extracellular to periplasm, no gene assigned.
- 4-Hydroxyvoriconazole Glucuronide [extracellular space] <-> 4-Hydroxyvoriconazole Glucuronide [periplasm]. 4-Hydroxyvoriconazole Glucuronide diffusion extracellular to periplasm, no gene assigned.
- 4-Hydroxyvoriconazole Glucuronide [periplasm] + H+ [periplasm] -> 4-Hydroxyvoriconazole Glucuronide [cytosol] + H+ [cytosol]. Glucuronate transport in via proton symport 4-Hydroxyvoriconazole Glucuronide, periplasmatic, no gene assigned.
- 4-Hydroxyvoriconazole [cytosol] -> 4-Hydroxyvoriconazole [periplasm]. beta-glucuronidase reaction product export 4-Hydroxyvoriconazole, periplasmatic, no gene assigned.
- 4-Hydroxyvoriconazole [extracellular space] <-> 4-Hydroxyvoriconazole [periplasm]. 4-Hydroxyvoriconazole diffusion extracellular to periplasm, no gene assigned.
- 5-Aminosalicylic Acid (Mesalamine) [extracellular space] <-> 5-Aminosalicylic Acid (Mesalamine) [periplasm]. 5-aminosalicylic acid (Mesalamine) diffusion extracellular to periplasm, no gene assigned.
- 5-Aminosalicylic Acid (Mesalamine) [periplasm] <-> 5-Aminosalicylic Acid (Mesalamine) [cytosol]. 5-aminosalicylic acid permease, periplasmatic, no gene assigned.
- 5-Fluorouracil [extracellular space] <-> 5-Fluorouracil [periplasm]. 5-Fluorouracil diffusion extracellular to periplasm, no gene assigned.
- 5-Fluorouracil [periplasm] <-> 5-Fluorouracil [cytosol]. 5-Fluorouracil transport via Faciliated Diffusion, periplasmatic, no gene assigned.
- 5-hydroxy-fluvastatin-glucuronide [extracellular space] <-> 5-hydroxy-fluvastatin-glucuronide [periplasm]. 5-hydroxy-fluvastatin-glucuronide diffusion extracellular to periplasm, no gene assigned.
- 5-hydroxy-fluvastatin-glucuronide [periplasm] + H+ [periplasm] -> 5-hydroxy-fluvastatin-glucuronide [cytosol] + H+ [cytosol]. Glucuronate transport in via proton symport 5-hydroxy-fluvastatin-glucuronide, periplasmatic, no gene assigned.
- 5-hydroxy-fluvastatin [cytosol] -> 5-hydroxy-fluvastatin [periplasm]. beta-glucuronidase reaction product export 5-hydroxy-fluvastatin, periplasmatic, no gene assigned.
- 5-hydroxy-fluvastatin [extracellular space] <-> 5-hydroxy-fluvastatin [periplasm]. 5-hydroxy-fluvastatin diffusion extracellular to periplasm, no gene assigned.
- 5-Hydroxy-Sulfapyridine-O-Glucuronide [extracellular space] <-> 5-Hydroxy-Sulfapyridine-O-Glucuronide [periplasm]. 5-Hydroxy-Sulfapyridine-O-Glucuronide diffusion extracellular to periplasm, no gene assigned.
- 5-Hydroxy-Sulfapyridine-O-Glucuronide [periplasm] + H+ [periplasm] -> 5-Hydroxy-Sulfapyridine-O-Glucuronide [cytosol] + H+ [cytosol]. Glucuronate transport in via proton symport 5-Hydroxy-Sulfapyridine-O-Glucuronide, periplasmatic, no gene assigned.
- 5-Hydroxy-Sulfapyridine [cytosol] -> 5-Hydroxy-Sulfapyridine [periplasm]. beta-glucuronidase reaction product export 5-Hydroxy-Sulfapyridine, periplasmatic, no gene assigned.
- 5-Hydroxy-Sulfapyridine [extracellular space] <-> 5-Hydroxy-Sulfapyridine [periplasm]. 5-Hydroxy-Sulfapyridine diffusion extracellular to periplasm, no gene assigned.
- 6-beta-OH-gliclazide-glucuronide [extracellular space] <-> 6-beta-OH-gliclazide-glucuronide [periplasm]. 6-beta-OH-gliclazide-glucuronide diffusion extracellular to periplasm, no gene assigned.
- 6-beta-OH-gliclazide-glucuronide [periplasm] + H+ [periplasm] -> 6-beta-OH-gliclazide-glucuronide [cytosol] + H+ [cytosol]. Glucuronate transport in via proton symport 6-beta-OH-gliclazide-glucuronide, periplasmatic, no gene assigned.
- 6-beta-OH-gliclazide [cytosol] -> 6-beta-OH-gliclazide [periplasm]. beta-glucuronidase reaction product export 6-beta-OH-gliclazide, periplasmatic, no gene assigned.
- 6-beta-OH-gliclazide [extracellular space] <-> 6-beta-OH-gliclazide [periplasm]. 6-beta-OH-gliclazide diffusion extracellular to periplasm, no gene assigned.
- 6-hydroxy-fluvastatin-glucuronide [extracellular space] <-> 6-hydroxy-fluvastatin-glucuronide [periplasm]. 6-hydroxy-fluvastatin-glucuronide diffusion extracellular to periplasm, no gene assigned.
- 6-hydroxy-fluvastatin-glucuronide [periplasm] + H+ [periplasm] -> 6-hydroxy-fluvastatin-glucuronide [cytosol] + H+ [cytosol]. Glucuronate transport in via proton symport 6-hydroxy-fluvastatin-glucuronide, periplasmatic, no gene assigned.
- 6-hydroxy-fluvastatin [cytosol] -> 6-hydroxy-fluvastatin [periplasm]. beta-glucuronidase reaction product export 6-hydroxy-fluvastatin, periplasmatic, no gene assigned.
- 6-hydroxy-fluvastatin [extracellular space] <-> 6-hydroxy-fluvastatin [periplasm]. 6-hydroxy-fluvastatin diffusion extracellular to periplasm, no gene assigned.
- 7-Aminoclonazepam [extracellular space] <-> 7-Aminoclonazepam [periplasm]. 7-Aminoclonazepam diffusion extracellular to periplasm, no gene assigned.
- 7-beta-OH-gliclazide-glucuronide [extracellular space] <-> 7-beta-OH-gliclazide-glucuronide [periplasm]. 7-beta-OH-gliclazide-glucuronide diffusion extracellular to periplasm, no gene assigned.
- 7-beta-OH-gliclazide-glucuronide [periplasm] + H+ [periplasm] -> 7-beta-OH-gliclazide-glucuronide [cytosol] + H+ [cytosol]. Glucuronate transport in via proton symport (in),7-beta-OH-gliclazide-glucuronide, periplasmatic, no gene assigned.
- 7-beta-OH-gliclazide [cytosol] -> 7-beta-OH-gliclazide [periplasm]. beta-glucuronidase reaction product export,7-beta-OH-gliclazide, periplasmatic, no gene assigned.
- 7-beta-OH-gliclazide [extracellular space] <-> 7-beta-OH-gliclazide [periplasm]. 7-beta-OH-gliclazide diffusion extracellular to periplasm, no gene assigned.
- 7-hydroxy-Efavirenz Glucuronide [extracellular space] <-> 7-hydroxy-Efavirenz Glucuronide [periplasm]. 7-hydroxy-Efavirenz Glucuronide diffusion extracellular to periplasm, no gene assigned.
- 7-hydroxy-Efavirenz Glucuronide [periplasm] + H+ [periplasm] -> 7-hydroxy-Efavirenz Glucuronide [cytosol] + H+ [cytosol]. Glucuronate transport in via proton symport 7-hydroxy-Efavirenz Glucuronide, periplasmatic, no gene assigned.
- 7-hydroxy-Efavirenz [cytosol] -> 7-hydroxy-Efavirenz [periplasm]. beta-glucuronidase reaction product export 7-hydroxy-Efavirenz, periplasmatic, no gene assigned.
- 7-hydroxy-Efavirenz [extracellular space] <-> 7-hydroxy-Efavirenz [periplasm]. 7-hydroxy-Efavirenz diffusion extracellular to periplasm, no gene assigned.
- 8,14-Dihydroxyefavirenz Glucuronide [extracellular space] <-> 8,14-Dihydroxyefavirenz Glucuronide [periplasm]. 8,14-Dihydroxyefavirenz Glucuronide diffusion extracellular to periplasm, no gene assigned.
- 8,14-Dihydroxyefavirenz Glucuronide [periplasm] + H+ [periplasm] -> 8,14-Dihydroxyefavirenz Glucuronide [cytosol] + H+ [cytosol]. Glucuronate transport in via proton symport 8 14-Dihydroxyefavirenz Glucuronide, periplasmatic, no gene assigned.
- 8,14-Dihydroxyefavirenz [cytosol] -> 8,14-Dihydroxyefavirenz [periplasm]. beta-glucuronidase reaction product export 8 14-Dihydroxyefavirenz, periplasmatic, no gene assigned.
- 8,14-Dihydroxyefavirenz [extracellular space] <-> 8,14-Dihydroxyefavirenz [periplasm]. 8,14-Dihydroxyefavirenz diffusion extracellular to periplasm, no gene assigned.
- 8-hydroxy-Efavirenz Glucuronide [extracellular space] <-> 8-hydroxy-Efavirenz Glucuronide [periplasm]. 8-hydroxy-Efavirenz Glucuronide diffusion extracellular to periplasm, no gene assigned.
- 8-hydroxy-Efavirenz Glucuronide [periplasm] + H+ [periplasm] -> 8-hydroxy-Efavirenz Glucuronide [cytosol] + H+ [cytosol]. Glucuronate transport in via proton symport 8-hydroxy-Efavirenz Glucuronide, periplasmatic, no gene assigned.
- 8-hydroxy-Efavirenz [cytosol] -> 8-hydroxy-Efavirenz [periplasm]. beta-glucuronidase reaction product export 8-hydroxy-Efavirenz, periplasmatic, no gene assigned.
- 8-hydroxy-Efavirenz [extracellular space] <-> 8-hydroxy-Efavirenz [periplasm]. 8-hydroxy-Efavirenz diffusion extracellular to periplasm, no gene assigned.
- N-Acetyl-5-Aminosalicylic Acid [cytosol] <-> N-Acetyl-5-Aminosalicylic Acid [periplasm]. N-Acetyl-5-Aminosalicylic Acid permease, periplasmatic, no gene assigned.
- N-Acetyl-5-Aminosalicylic Acid [extracellular space] <-> N-Acetyl-5-Aminosalicylic Acid [periplasm]. N-Acetyl-5-Aminosalicylic Acid diffusion extracellular to periplasm, no gene assigned.
- Acetaldehyde [extracellular space] <-> Acetaldehyde [periplasm]. acetaldehyde diffusion extracellular to periplasm, no gene assigned.
- Acetaldehyde [periplasm] <-> Acetaldehyde [cytosol]. Acetaldehyde Reversible Transport, periplasmatic, no gene assigned.
- N-acetyl-D-glucosamine [extracellular space] <-> N-acetyl-D-glucosamine [periplasm]. N-acetyl-D-glucosamine diffusion extracellular to periplasm, no gene assigned.
- N-acetyl-D-glucosamine [periplasm] + H+ [periplasm] -> N-acetyl-D-glucosamine [cytosol] + H+ [cytosol]. N-acetylglucosamine transport via proton symport irreversible, periplasmatic, no gene assigned.
- N-acetyl-D-glucosamine [periplasm] + Phosphoenolpyruvate [cytosol] -> N-acetyl-D-glucosamine 6-phosphate(2-) [cytosol] + Pyruvate [cytosol]. N-Acetyl-D-glucosamine transport via PEP:Pyr PTS, periplasmatic, no gene assigned.
- H+ [periplasm] + Pyruvate [periplasm] <-> H+ [cytosol] + Pyruvate [cytosol]. Transport of Pyruvate Reversible via Proton Symport, periplasmatic, no gene assigned.
- N-Acetylisoniazid [cytosol] <-> N-Acetylisoniazid [periplasm]. N-Acetylisoniazid permease, periplasmatic, no gene assigned.
- N-Acetylisoniazid [extracellular space] <-> N-Acetylisoniazid [periplasm]. N-Acetylisoniazid diffusion extracellular to periplasm, no gene assigned.
- Acetaminophen glucuronide [extracellular space] <-> Acetaminophen glucuronide [periplasm]. Acetaminophen glucuronide diffusion extracellular to periplasm, no gene assigned.
- Acetaminophen glucuronide [periplasm] + H+ [periplasm] -> Acetaminophen glucuronide [cytosol] + H+ [cytosol]. Glucuronate transport in via proton symport Acetaminophen glucuronide, periplasmatic, no gene assigned.
- Acetaminophen Glucuronide [extracellular space] <-> Acetaminophen Glucuronide [periplasm]. Acetaminophen Glucuronide diffusion extracellular to periplasm, no gene assigned.
- Acetaminophen Glucuronide [periplasm] + H+ [periplasm] -> Acetaminophen Glucuronide [cytosol] + H+ [cytosol]. Glucuronate transport in via proton symport Acetaminophen Glucuronide, periplasmatic, no gene assigned.
- acetaminophen/ paracetamol [cytosol] -> acetaminophen/ paracetamol [periplasm]. beta-glucuronidase reaction product export Acetaminophen, periplasmatic, no gene assigned.
- acetaminophen/ paracetamol [extracellular space] <-> acetaminophen/ paracetamol [periplasm]. acetaminophen/ paracetamol diffusion extracellular to periplasm, no gene assigned.
- N-acetylneuraminate [extracellular space] <-> N-acetylneuraminate [periplasm]. N-acetylneuraminate diffusion extracellular to periplasm, no gene assigned.
- N-acetylneuraminate [periplasm] + ATP [cytosol] + H2O [cytosol] -> N-acetylneuraminate [cytosol] + ADP [cytosol] + H+ [cytosol] + phosphate [cytosol]. N-acetylneuraminic acid uptake via ABC transporter, periplasmatic, no gene assigned.
- Acetyl 4-Aminobenzoylglycine Glucuronide [extracellular space] <-> Acetyl 4-Aminobenzoylglycine Glucuronide [periplasm]. Acetyl 4-Aminobenzoylglycine Glucuronide diffusion extracellular to periplasm, no gene assigned.
- Acetyl 4-Aminobenzoylglycine Glucuronide [periplasm] + H+ [periplasm] -> Acetyl 4-Aminobenzoylglycine Glucuronide [cytosol] + H+ [cytosol]. Glucuronate transport in via proton symport Acetyl 4-Aminobenzoylglycine Glucuronide, periplasmatic, no gene assigned.
- Acetyl 4-Aminobenzoylglycine [cytosol] -> Acetyl 4-Aminobenzoylglycine [periplasm]. beta-glucuronidase reaction product export Acetyl 4-Aminobenzoylglycine, periplasmatic, no gene assigned.